Fructose and mannose metabolism in Corynebacterium jeikeium
Subsystem of 38289.55 (emmamglass/PATHGENN), a genome-scale metabolic model of Corynebacterium jeikeium. It holds 10 reactions and 12 genes.
The model file names no subsystems; reactions are grouped by the subsystem or pathway that their identifiers have in BiGG, VMH, KEGG or MetaCyc, so a group may be only a fragment of its pathway.
The model names genes by KEGG entries, such as coa:DR71_1161. These are probably homologs, not this organism's own genes.

1. D-Mannose 6-phosphate 1,6-phosphomutase, EC 5.4.2.8
   D-Mannose1-phosphate <-> D-mannose-6-phosphate  (cytosol)
   Genes: coa:DR71_1161 or coa:DR71_1591

2. D-mannose-6-phosphate aldose-ketose-isomerase, EC 5.3.1.8
   D-mannose-6-phosphate <-> 6-O-phosphonato-beta-D-fructofuranose  (cytosol)
   Genes: sna:Snas_6008 or coa:DR71_1594

3. Diphosphate:Beta-D-Fructose-6-Phosphate 1-Phosphotransferase, EC 2.7.1.90
   6-O-phosphonato-beta-D-fructofuranose + PPi <-> Phosphate + H+ + 1,6-di-O-phosphonato-beta-D-fructofuranose  (cytosol)
   Genes: coa:DR71_1908

4. Protein-N(pai)-phosphohistidine:sugar N(pai)-phosphotransferase, EC 2.7.1.69
   D-Mannitol + Protein N-pros-phosphohistidine <-> 1-O-phosphonato-D-mannitol + Protein histidine  (cytosol)
   Genes: dat:HRM2_08670

5. Protein-N(pai)-phosphohistidine:sugar N(pai)-phosphotransferase, EC 2.7.1.69
   D-Fructose + Protein N-pros-phosphohistidine <-> D-fructose-1-phosphate + Protein histidine  (cytosol)
   Genes: coa:DR71_2073

6. D-Fructose 1-phosphate D-glyceraldehyde-3-phosphate-lyase, EC 4.1.2.13
   D-fructose-1-phosphate <-> D-Glyceraldehyde + Glycerone-phosphate  (cytosol)
   Genes: coa:DR71_876

7. Fructose-1-Phosphate Kinase, EC 2.7.1.56
   ATP + D-fructose-1-phosphate <-> ADP + H+ + D-fructose-1,6-bisphosphate  (cytosol)
   Genes: coa:DR71_2074

8. beta-D-Fructan fructohydrolase, EC 3.2.1.80
   Levan + H2O <-> D-Fructose  (cytosol)
   Genes: marf:CJ739_2575

9. D-Allose-6-Phosphate Aldose-Ketose-Isomerase, EC 5.3.1.-
   D-Allose 6-phosphate <-> Allulose 6-phosphate  (cytosol)
   Genes: coa:DR71_1701

10. Mannose-1-Phosphate Guanylyltransferase, EC 2.7.7.13
   GTP + D-Mannose1-phosphate -> PPi + GDP-mannose  (cytosol)
   Genes: coa:DR71_1587